One subsystem of HepG2model_modified (SysBioChalmers/EnzymeConstrained_humanModels), a genome-scale metabolic model of an organism or community that the file does not name: 29 reactions and 12 genes.

- H2O + heparan sulfate proteoglycan → L-serine + heparan sulfate, free chain in the lysosome. HMR_7225 (EC 3.2.1.166), encoded by HPSE2 or HPSE.
- H2O + heparan sulfate, free chain → heparan sulfate, degradation product 1 + sulfate in the lysosome. HMR_7226 (EC 3.1.6.14), encoded by GNS.
- H2O + heparan sulfate, degradation product 1 → heparan sulfate, degradation product 2 + sulfate in the lysosome. HMR_7227 (EC 3.10.1.1), encoded by SGSH.
- acetyl-CoA [cytosol] + heparan sulfate, degradation product 2 [lysosome] → CoA [cytosol] + heparan sulfate, degradation product 3 [lysosome]. HMR_7228 (EC 2.3.1.78), encoded by HGSNAT.
- H2O + heparan sulfate, degradation product 3 → heparan sulfate, degradation product 4 + N-acetylglucosamine in the lysosome. HMR_7229 (EC 3.2.1.50), encoded by NAGLU.
- H2O + heparan sulfate, degradation product 4 → heparan sulfate, degradation product 5 + L-iduronic acid in the lysosome. HMR_7230 (EC 3.2.1.76), encoded by IDUA.
- H2O + heparan sulfate, degradation product 5 → heparan sulfate, degradation product 6 + sulfate in the lysosome. HMR_7231 (EC 3.1.6.14), encoded by GNS.
- H2O + heparan sulfate, degradation product 6 → heparan sulfate, degradation product 7 + sulfate in the lysosome. HMR_7232 (EC 3.10.1.1), encoded by SGSH.
- acetyl-CoA [cytosol] + heparan sulfate, degradation product 7 [lysosome] → CoA [cytosol] + heparan sulfate, degradation product 8 [lysosome]. HMR_7233 (EC 2.3.1.78), encoded by HGSNAT.
- H2O + heparan sulfate, degradation product 8 → heparan sulfate, degradation product 9 + N-acetylglucosamine in the lysosome. HMR_7234 (EC 3.2.1.50), encoded by NAGLU.
- H2O + heparan sulfate, degradation product 9 → glucuronate + heparan sulfate, degradation product 10 in the lysosome. HMR_7235 (EC 3.2.1.31), encoded by GUSB.
- H2O + heparan sulfate, degradation product 10 → heparan sulfate, degradation product 11 + sulfate in the lysosome. HMR_7236, no gene assigned.
- H2O + heparan sulfate, degradation product 11 → heparan sulfate, degradation product 12 + sulfate in the lysosome. HMR_7237 (EC 3.1.6.14), encoded by GNS.
- H2O + heparan sulfate, degradation product 12 → heparan sulfate, degradation product 13 + sulfate in the lysosome. HMR_7238 (EC 3.10.1.1), encoded by SGSH.
- acetyl-CoA [cytosol] + heparan sulfate, degradation product 13 [lysosome] → CoA [cytosol] + heparan sulfate, degradation product 14 [lysosome]. HMR_7239 (EC 2.3.1.78), encoded by HGSNAT.
- H2O + heparan sulfate, degradation product 14 → heparan sulfate, degradation product 15 + N-acetylglucosamine in the lysosome. HMR_7240 (EC 3.2.1.50), encoded by NAGLU.
- H2O + heparan sulfate, degradation product 15 → heparan sulfate, degradation product 16 + sulfate in the lysosome. HMR_7241 (EC 3.1.6.13), encoded by IDS.
- H2O + heparan sulfate, degradation product 16 → heparan sulfate, degradation product 17 + L-iduronic acid in the lysosome. HMR_7242 (EC 3.2.1.76), encoded by IDUA.
- H2O + heparan sulfate, degradation product 17 → heparan sulfate, degradation product 18 + sulfate in the lysosome. HMR_7243, no gene assigned.
- H2O + heparan sulfate, degradation product 18 → heparan sulfate, degradation product 19 + sulfate in the lysosome. HMR_7244 (EC 3.10.1.1), encoded by SGSH.
- acetyl-CoA [cytosol] + heparan sulfate, degradation product 19 [lysosome] → CoA [cytosol] + heparan sulfate, degradation product 20 [lysosome]. HMR_7245 (EC 2.3.1.78), encoded by HGSNAT.
- H2O + heparan sulfate, degradation product 20 → heparan sulfate, degradation product 21 + N-acetylglucosamine in the lysosome. HMR_7246 (EC 3.2.1.50), encoded by NAGLU.
- H2O + heparan sulfate, degradation product 21 → heparan sulfate, degradation product 22 + sulfate in the lysosome. HMR_7247 (EC 3.1.6.13), encoded by IDS.
- H2O + heparan sulfate, degradation product 22 → heparan sulfate, degradation product 23 + L-iduronic acid in the lysosome. HMR_7248 (EC 3.2.1.76), encoded by IDUA.
- H2O + heparan sulfate, degradation product 23 → heparan sulfate, degradation product 24 + sulfate in the lysosome. HMR_7249, no gene assigned.
- H2O + heparan sulfate, degradation product 24 → heparan sulfate, degradation product 25 + N-acetylglucosamine in the lysosome. HMR_7250 (EC 3.2.1.50), encoded by NAGLU.
- H2O + hyaluronate → glucuronate + hyaluronan degradation product 1 in the lysosome. HMR_7571 (EC 3.2.1.31), encoded by GUSB.
- H2O + hyaluronan degradation product 1 → hyaluronan biosynthesis, precursor 1 + N-acetylglucosamine in the lysosome. HMR_7572 (EC 3.2.1.52), encoded by HEXB or HEXDC or HEXA.
- 2 H2O + hyaluronan biosynthesis, precursor 1 → glucuronate + N-acetylglucosamine in the lysosome. HMR_7573, encoded by GUSB.

Subsystem: Heparan sulfate degradation